Transport, Outer Membrane Porin in an organism or community that the file does not name (part 1 of 2)
Subsystem of iAPECO1_1312 (pascalaldo/bigg_models_data), a genome-scale metabolic model of an organism or community that the file does not name. It holds 289 reactions and 7 genes.
The model file names no subsystems; reactions are grouped by the subsystem or pathway that their identifiers have in BiGG, VMH, KEGG or MetaCyc, so a group may be only a fragment of its pathway.

1. (R)-Propane-1,2-diol transport via diffusion (extracellular to periplasm) (12PPDRtex)
   (R)-Propane-1,2-diol [extracellular space] <-> (R)-Propane-1,2-diol [periplasm]
   Genes: APECO1_1728 or APECO1_41 or APECO1_550 or APECO1_4344

2. (S)-Propane-1,2-diol transport via diffusion (extracellular to periplasm) (12PPDStex)
   (S)-Propane-1,2-diol [extracellular space] <-> (S)-Propane-1,2-diol [periplasm]
   Genes: APECO1_1728 or APECO1_41 or APECO1_550 or APECO1_4344

3. 23cAMP transport via diffusion (extracellular to periplasm) (23CAMPtex)
   2',3'-Cyclic AMP [extracellular space] <-> 2',3'-Cyclic AMP [periplasm]
   Genes: APECO1_1728 or APECO1_41 or APECO1_550 or APECO1_4344

4. 23cCMP transport via diffusion (extracellular to periplasm) (23CCMPtex)
   2',3'-Cyclic CMP [extracellular space] <-> 2',3'-Cyclic CMP [periplasm]
   Genes: APECO1_1728 or APECO1_41 or APECO1_550 or APECO1_4344

5. 23cGMP transport via diffusion (extracellular to periplasm) (23CGMPtex)
   2',3'-Cyclic GMP [extracellular space] <-> 2',3'-Cyclic GMP [periplasm]
   Genes: APECO1_1728 or APECO1_41 or APECO1_550 or APECO1_4344

6. 23cUMP transport via diffusion (extracellular to periplasm) (23CUMPtex)
   2',3'-Cyclic UMP [extracellular space] <-> 2',3'-Cyclic UMP [periplasm]
   Genes: APECO1_1728 or APECO1_41 or APECO1_550 or APECO1_4344

7. 2,3-diaminopropionate transport via diffusion (23DAPPAtex)
   2,3-diaminopropionate [extracellular space] <-> 2,3-diaminopropionate [periplasm]
   Genes: APECO1_1728 or APECO1_41 or APECO1_550 or APECO1_4344

8. meso-2,6-Diaminoheptanedioate transport via diffusion (extracellular to periplasm) (26DAHtex)
   meso-2,6-Diaminoheptanedioate [extracellular space] <-> meso-2,6-Diaminoheptanedioate [periplasm]
   Genes: APECO1_1728 or APECO1_41 or APECO1_550 or APECO1_4344

9. dihydroxyphenylacetaldehyde transport via diffusion (extracellular to periplasm) (34dhpactex)
   3,4-Dihydroxyphenylacetaldehyde [extracellular space] <-> 3,4-Dihydroxyphenylacetaldehyde [periplasm]
   Genes: APECO1_1728 or APECO1_41 or APECO1_550 or APECO1_4344

10. 3AMP transport via diffusion (extracellular to periplasm) (3AMPtex)
   3'-AMP [extracellular space] <-> 3'-AMP [periplasm]
   Genes: APECO1_1728 or APECO1_41 or APECO1_550 or APECO1_4344

11. 3CMP transport via diffusion (extracellular to periplasm) (3CMPtex)
   3'-cmp [extracellular space] <-> 3'-cmp [periplasm]
   Genes: APECO1_1728 or APECO1_41 or APECO1_550 or APECO1_4344

12. 3GMP transport via diffusion (extracellular to periplasm) (3GMPtex)
   3'-GMP [extracellular space] <-> 3'-GMP [periplasm]
   Genes: APECO1_41 or APECO1_550 or APECO1_4344 or APECO1_1728

13. 3-hydroxypropionate transport via diffusion (extracellular to periplasm) (3HPPtex)
   3-Hydroxypropanoate [extracellular space] <-> 3-Hydroxypropanoate [periplasm]
   Genes: APECO1_550 or APECO1_41 or APECO1_4344 or APECO1_1728

14. LalaDgluMdap (tripeptide) transport via diffusion (extracellular to periplasm) (3PEPTtex)
   L-alanine-D-glutamate-meso-2,6-diaminoheptanedioate [extracellular space] <-> L-alanine-D-glutamate-meso-2,6-diaminoheptanedioate [periplasm]
   Genes: APECO1_1728 or APECO1_41 or APECO1_550 or APECO1_4344

15. 3UMP transport via diffusion (extracellular to periplasm) (3UMPtex)
   3'-UMP [extracellular space] <-> 3'-UMP [periplasm]
   Genes: APECO1_1728 or APECO1_41 or APECO1_550 or APECO1_4344

16. 4-hydroxyphenylacetaldehyde transport via diffusion (extracellular to periplasm) (4HOXPACDtex)
   4-Hydroxyphenylacetaldehyde [extracellular space] <-> 4-Hydroxyphenylacetaldehyde [periplasm]
   Genes: APECO1_1728 or APECO1_41 or APECO1_550 or APECO1_4344

17. LalaDgluMdapDala (pentapeptide) transport via diffusion (extracellular to periplasm) (4PEPTtex)
   L-alanine-D-glutamate-meso-2,6-diaminoheptanedioate-D-alanine [extracellular space] <-> L-alanine-D-glutamate-meso-2,6-diaminoheptanedioate-D-alanine [periplasm]
   Genes: APECO1_1728 or APECO1_41 or APECO1_550 or APECO1_4344

18. 5-Dehydro-D-gluconate transport via diffusion (extracellular to periplasm) (5DGLCNtex)
   5-Dehydro-D-gluconate [extracellular space] <-> 5-Dehydro-D-gluconate [periplasm]
   Genes: APECO1_1728 or APECO1_41 or APECO1_4344 or APECO1_550

19. 5-Methylthio-D-ribose transport via proton diffusion (extracellular to periplasm) (5MTRtex)
   5-Methylthio-D-ribose [extracellular space] <-> 5-Methylthio-D-ribose [periplasm]
   Genes: APECO1_550 or APECO1_41 or APECO1_4344 or APECO1_1728

20. 4-aminobutyrate transport via diffusion (extracellular to periplasm) (ABUTtex)
   4-Aminobutanoate [extracellular space] <-> 4-Aminobutanoate [periplasm]
   Genes: APECO1_1728 or APECO1_41 or APECO1_550 or APECO1_4344

21. acetoacetate transport via diffusion (extracellular to periplasm) (ACACtex)
   Acetoacetate [extracellular space] <-> Acetoacetate [periplasm]
   Genes: APECO1_1728 or APECO1_41 or APECO1_550 or APECO1_4344

22. acetaldehyde transport via diffusion (extracellular to periplasm) (ACALDtex)
   Acetaldehyde [extracellular space] <-> Acetaldehyde [periplasm]
   Genes: APECO1_1728 or APECO1_41 or APECO1_550 or APECO1_4344

23. N-acetyl-D-galactosamine 1-phosphate transport via diffusion (extracellular to periplasm) (ACGAL1Ptex)
   N-Acetyl-D-galactosamine 1-phosphate [extracellular space] <-> N-Acetyl-D-galactosamine 1-phosphate [periplasm]
   Genes: APECO1_1728 or APECO1_41 or APECO1_550 or APECO1_4344

24. N-acetyl-D-galactosamine transport via diffusion (extracellular to periplasm) (ACGALtex)
   N-Acetyl-D-galactosamine [extracellular space] <-> N-Acetyl-D-galactosamine [periplasm]
   Genes: APECO1_1728 or APECO1_41 or APECO1_550 or APECO1_4344

25. N-acetyl-D-glucosamine 1-phosphate transport via diffusion (extracellular to periplasm) (ACGAM1Ptex)
   N-Acetyl-D-glucosamine 1-phosphate [extracellular space] <-> N-Acetyl-D-glucosamine 1-phosphate [periplasm]
   Genes: APECO1_1728 or APECO1_41 or APECO1_550 or APECO1_4344

26. N-Acetyl-D-glucosamine transport via diffusion (extracellular to periplasm) (ACGAtex)
   N-Acetyl-D-glucosamine [extracellular space] <-> N-Acetyl-D-glucosamine [periplasm]
   Genes: APECO1_1728 or APECO1_41 or APECO1_550 or APECO1_4344

27. N-acetyl-D-mannosamine transport via diffusion (extracellular to periplasm) (ACMANAtex)
   N-Acetyl-D-mannosamine [extracellular space] <-> N-Acetyl-D-mannosamine [periplasm]
   Genes: APECO1_1728 or APECO1_41 or APECO1_550 or APECO1_4344

28. N-acetylmuramate transport via diffusion (extracellular to periplasm) (ACMUMtex)
   N-Acetylmuramate [extracellular space] -> N-Acetylmuramate [periplasm]
   Genes: APECO1_1728 or APECO1_41 or APECO1_550 or APECO1_4344

29. O-Acetyl-L-serine transport via diffusion (extracellular to periplasm) (ACSERtex)
   O-Acetyl-L-serine [extracellular space] <-> O-Acetyl-L-serine [periplasm]
   Genes: APECO1_550 or APECO1_4344 or APECO1_1728 or APECO1_41

30. Acetate transport via diffusion (extracellular to periplasm) (ACtex)
   Acetate [extracellular space] <-> Acetate [periplasm]
   Genes: APECO1_1728 or APECO1_41 or APECO1_550 or APECO1_4344

31. adenine transport via diffusion (extracellular to periplasm) (ADEtex)
   Adenine [extracellular space] <-> Adenine [periplasm]
   Genes: APECO1_1728 or APECO1_41 or APECO1_550 or APECO1_4344

32. agmatine transport via diffusion (extracellular to periplasm) (AGMtex)
   Agmatine [extracellular space] <-> Agmatine [periplasm]
   Genes: APECO1_1728 or APECO1_41 or APECO1_550 or APECO1_4344

33. alpha-ketoglutarate transport via diffusion (extracellular to periplasm) (AKGtex)
   2-Oxoglutarate [extracellular space] <-> 2-Oxoglutarate [periplasm]
   Genes: APECO1_1728 or APECO1_41 or APECO1_550 or APECO1_4344

34. D-alanyl-D-alanine (DalaDala) transport via diffusion (extracellular to periplasm) (ALAALAtex)
   D-Alanyl-D-alanine [extracellular space] <-> D-Alanyl-D-alanine [periplasm]
   Genes: APECO1_1728 or APECO1_41 or APECO1_550 or APECO1_4344

35. L-alanine transport via diffusion (extracellular to periplasm) (ALAtex)
   L-Alanine [extracellular space] <-> L-Alanine [periplasm]
   Genes: APECO1_1728 or APECO1_41 or APECO1_550 or APECO1_4344

36. allantoin transport via diffusion (extracellular to periplasm) (ALLTNtex)
   Allantoin [extracellular space] <-> Allantoin [periplasm]
   Genes: APECO1_1728 or APECO1_41 or APECO1_550 or APECO1_4344

37. Allose transport via diffusion (extracellular to periplasm) (ALLtex)
   D-Allose [extracellular space] <-> D-Allose [periplasm]
   Genes: APECO1_1728 or APECO1_41 or APECO1_550 or APECO1_4344

38. AMP transport via diffusion (extracellular to periplasm) (AMPtex)
   AMP [extracellular space] <-> AMP [periplasm]
   Genes: APECO1_4344 or APECO1_41 or APECO1_550 or APECO1_1728

39. GlcNAc-anhMurNAc transport via diffusion (extracellular to periplasm) (ANHGMtex)
   N-Acetyl-D-glucosamine(anhydrous)N-Acetylmuramic acid [extracellular space] <-> N-Acetyl-D-glucosamine(anhydrous)N-Acetylmuramic acid [periplasm]
   Genes: APECO1_1728 or APECO1_41 or APECO1_550 or APECO1_4344

40. arbutin transport via diffusion (extracellular to periplasm) (ARBTtex)
   Arbutin [extracellular space] -> Arbutin [periplasm]
   Genes: APECO1_4344 or APECO1_550 or APECO1_1728 or APECO1_41

41. L-arabinose transport via diffusion (extracellular to periplasm) (ARBtex)
   L-Arabinose [extracellular space] <-> L-Arabinose [periplasm]
   Genes: APECO1_1728 or APECO1_41 or APECO1_550 or APECO1_4344

42. L-arginine transport via diffusion (extracellular to periplasm) (ARGtex)
   L-Arginine [extracellular space] <-> L-Arginine [periplasm]
   Genes: APECO1_1728 or APECO1_41 or APECO1_550 or APECO1_4344

43. L-ascorbate transport via diffusion (extracellular to periplasm) (ASCBtex)
   L-Ascorbate [extracellular space] <-> L-Ascorbate [periplasm]
   Genes: APECO1_1728 or APECO1_41 or APECO1_550 or APECO1_4344

44. L-asparagine transport via diffusion (extracellular to periplasm) (ASNtex)
   L-Asparagine [extracellular space] <-> L-Asparagine [periplasm]
   Genes: APECO1_1728 or APECO1_41 or APECO1_550 or APECO1_4344

45. arsenite transport via diffusion (extracellular to periplasm) (ASO3tex)
   arsenite [extracellular space] <-> arsenite [periplasm]
   Genes: APECO1_1728 or APECO1_41 or APECO1_550 or APECO1_4344

46. L-aspartate transport via diffusion (extracellular to periplasm) (ASPtex)
   L-Aspartate [extracellular space] <-> L-Aspartate [periplasm]
   Genes: APECO1_1728 or APECO1_41 or APECO1_550 or APECO1_4344

47. beta-alanine transport via diffusion (extracellular to periplasm) (BALAtex)
   beta-Alanine [extracellular space] <-> beta-Alanine [periplasm]
   Genes: APECO1_1728 or APECO1_41 or APECO1_550 or APECO1_4344

48. Biotin transport via diffusion (extracellular to periplasm) (BTNtex)
   Biotin [extracellular space] <-> Biotin [periplasm]
   Genes: APECO1_4344 or APECO1_550 or APECO1_1728 or APECO1_41

49. butanesulfonate transport via diffusion (extracellular to periplasm) (BUTSO3tex)
   butanesulfonate [extracellular space] <-> butanesulfonate [periplasm]
   Genes: APECO1_1728 or APECO1_41 or APECO1_550 or APECO1_4344

50. Butyrate transport via diffusion (extracellular to periplasm) (BUTtex)
   Butyrate (n-C4:0) [extracellular space] <-> Butyrate (n-C4:0) [periplasm]
   Genes: APECO1_1728 or APECO1_41 or APECO1_550 or APECO1_4344

51. calcium (Ca+2) transport via diffusion (extracellular to periplasm) (CA2tex), EC 3.6.3.8
   Calcium [extracellular space] <-> Calcium [periplasm]
   Genes: APECO1_1728 or APECO1_41 or APECO1_550 or APECO1_4344

52. cadmium (Cd+2) transport via diffusion (extracellular to periplasm) (CD2tex)
   Cadmium [extracellular space] <-> Cadmium [periplasm]
   Genes: APECO1_1728 or APECO1_41 or APECO1_550 or APECO1_4344

53. L-Cysteinylglycine transport via diffusion (extracellular to periplasm) (CGLYtex)
   Cys-Gly [extracellular space] <-> Cys-Gly [periplasm]
   Genes: APECO1_1728 or APECO1_41 or APECO1_550 or APECO1_4344

54. choline transport via diffusion (extracellular to periplasm) (CHLtex)
   Choline [extracellular space] <-> Choline [periplasm]
   Genes: APECO1_1728 or APECO1_41 or APECO1_550 or APECO1_4344

55. chitobiose transport via diffusion (extracellular to periplasm) (CHTBStex)
   N,N'-diacetylchitobiose [extracellular space] <-> N,N'-diacetylchitobiose [periplasm]
   Genes: APECO1_4344 or APECO1_41 or APECO1_550 or APECO1_1728

56. citrate transport via diffusion (extracellular to periplasm) (CITtex)
   Citrate [extracellular space] <-> Citrate [periplasm]
   Genes: APECO1_1728 or APECO1_41 or APECO1_550 or APECO1_4344

57. chloride (Cl-1) transport via diffusion (extracellular to periplasm) (CLtex)
   Chloride [extracellular space] <-> Chloride [periplasm]
   Genes: APECO1_1728 or APECO1_41 or APECO1_550 or APECO1_4344

58. CMP transport via diffusion (extracellular to periplasm) (CMPtex)
   CMP [extracellular space] <-> CMP [periplasm]
   Genes: APECO1_1728 or APECO1_41 or APECO1_550 or APECO1_4344

59. Chloramphenicol transport via diffusion (extracellular to periplasm) (CMtex)
   Chloramphenicol [extracellular space] <-> Chloramphenicol [periplasm]
   Genes: APECO1_550 or APECO1_4344 or APECO1_41 or APECO1_1728

60. CO2 transport via diffusion (extracellular to periplasm) (CO2tex)
   CO2 [extracellular space] <-> CO2 [periplasm]
   Genes: APECO1_1728 or APECO1_41 or APECO1_550 or APECO1_4344

61. cobalt (Co+2) transport via diffusion (extracellular to periplasm) (COBALT2tex)
   Co2+ [extracellular space] <-> Co2+ [periplasm]
   Genes: APECO1_1728 or APECO1_41 or APECO1_550 or APECO1_4344

62. D-carnitine transport via diffusion (extracellular to periplasm) (CRNDtex)
   D-Carnitine [extracellular space] <-> D-Carnitine [periplasm]
   Genes: APECO1_550 or APECO1_4344 or APECO1_41 or APECO1_1728

63. L-carnitine transport via diffusion (extracellular to periplasm) (CRNtex)
   L-Carnitine [extracellular space] <-> L-Carnitine [periplasm]
   Genes: APECO1_1728 or APECO1_41 or APECO1_550 or APECO1_4344

64. cytosine transport via diffusion (extracellular to periplasm) (CSNtex)
   Cytosine [extracellular space] <-> Cytosine [periplasm]
   Genes: APECO1_1728 or APECO1_41 or APECO1_550 or APECO1_4344

65. copper (Cu+2) transport via diffusion (extracellular to periplasm) (CU2tex)
   Cu2+ [extracellular space] <-> Cu2+ [periplasm]
   Genes: APECO1_4344 or APECO1_1728 or APECO1_41 or APECO1_550

66. copper (Cu+1) transport via diffusion (extracellular to periplasm) (CUtex)
   Cu+ [extracellular space] <-> Cu+ [periplasm]
   Genes: APECO1_1728 or APECO1_41 or APECO1_550 or APECO1_4344

67. Cyanide transport via diffusion (extracellular to periplasm) (CYANtex)
   Hydrogen cyanide [extracellular space] <-> Hydrogen cyanide [periplasm]
   Genes: APECO1_1728 or APECO1_41 or APECO1_550 or APECO1_4344

68. Cyanate transport via diffusion (extracellular to periplasm) (CYNTtex)
   Cyanate [extracellular space] <-> Cyanate [periplasm]
   Genes: APECO1_1728 or APECO1_41 or APECO1_550 or APECO1_4344

69. D-cysteine transport via diffusion (extracellular to periplasm) (CYSDtex)
   D-Cysteine [extracellular space] <-> D-Cysteine [periplasm]
   Genes: APECO1_1728 or APECO1_41 or APECO1_550 or APECO1_4344

70. L-cysteine transport via diffusion (extracellular to periplasm) (CYStex)
   L-Cysteine [extracellular space] <-> L-Cysteine [periplasm]
   Genes: APECO1_1728 or APECO1_41 or APECO1_550 or APECO1_4344

71. cytidine transport via diffusion (extracellular to periplasm) (CYTDtex)
   Cytidine [extracellular space] <-> Cytidine [periplasm]
   Genes: APECO1_1728 or APECO1_41 or APECO1_550 or APECO1_4344

72. D-Alanine transport via diffusion (extracellular to periplasm) (DALAtex)
   D-Alanine [extracellular space] <-> D-Alanine [periplasm]
   Genes: APECO1_1728 or APECO1_41 or APECO1_550 or APECO1_4344

73. dAMP transport via diffusion (extracellular to periplasm) (DAMPtex)
   dAMP [extracellular space] <-> dAMP [periplasm]
   Genes: APECO1_1728 or APECO1_41 or APECO1_550 or APECO1_4344

74. 1,5-Diaminopentane transport via diffusion (extracellular to periplasm) (DAPtex)
   1,5-Diaminopentane [extracellular space] <-> 1,5-Diaminopentane [periplasm]
   Genes: APECO1_1728 or APECO1_41 or APECO1_550 or APECO1_4344

75. Decanoate transport via diffusion (extracellular to periplasm) (DCAtex)
   Decanoate (n-C10:0) [extracellular space] <-> Decanoate (n-C10:0) [periplasm]
   Genes: APECO1_1728 or APECO1_41 or APECO1_550 or APECO1_4344

76. dCMP transport via diffusion (extracellular to periplasm) (DCMPtex)
   dCMP [extracellular space] <-> dCMP [periplasm]
   Genes: APECO1_1728 or APECO1_41 or APECO1_550 or APECO1_4344

77. 2-dehydro-3-deoxy-D-gluconate transport via diffusion (extracellular to periplasm) (DDGLCNtex)
   2-Dehydro-3-deoxy-D-gluconate [extracellular space] <-> 2-Dehydro-3-deoxy-D-gluconate [periplasm]
   Genes: APECO1_41 or APECO1_550 or APECO1_4344 or APECO1_1728

78. dGMP transport via diffusion (extracellular to periplasm) (DGMPtex)
   dGMP [extracellular space] <-> dGMP [periplasm]
   Genes: APECO1_1728 or APECO1_41 or APECO1_550 or APECO1_4344

79. deoxyguanosine transport via diffusion (extracellular to periplasm) (DGSNtex)
   Deoxyguanosine [extracellular space] <-> Deoxyguanosine [periplasm]
   Genes: APECO1_1728 or APECO1_41 or APECO1_550 or APECO1_4344

80. Dihydroxyacetone transport via diffusion (extracellular to periplasm) (DHAtex)
   Dihydroxyacetone [extracellular space] <-> Dihydroxyacetone [periplasm]
   Genes: APECO1_1728 or APECO1_41 or APECO1_550 or APECO1_4344

81. dIMP transport via diffusion (extracellular to periplasm) (DIMPtex)
   dIMP [extracellular space] <-> dIMP [periplasm]
   Genes: APECO1_1728 or APECO1_41 or APECO1_550 or APECO1_4344

82. deoxyinosine transport via diffusion (extracellular to periplasm) (DINStex)
   Deoxyinosine [extracellular space] <-> Deoxyinosine [periplasm]
   Genes: APECO1_1728 or APECO1_41 or APECO1_550 or APECO1_4344

83. Dimethyl sulfoxide transport via diffusion (extracellular to periplasm) (DMSOtex)
   Dimethyl sulfoxide [extracellular space] <-> Dimethyl sulfoxide [periplasm]
   Genes: APECO1_1728 or APECO1_41 or APECO1_550 or APECO1_4344

84. Dimethyl sulfide transport via diffusion (extracellular to periplasm) (DMStex)
   Dimethyl sulfide [extracellular space] <-> Dimethyl sulfide [periplasm]
   Genes: APECO1_1728 or APECO1_41 or APECO1_550 or APECO1_4344

85. dopamine transport via diffusion (extracellular to periplasm) (DOPAtex)
   Dopamine [extracellular space] <-> Dopamine [periplasm]
   Genes: APECO1_1728 or APECO1_41 or APECO1_550 or APECO1_4344

86. Doxorubicin transport via diffusion (extracellular to periplasm) (DOXRBCNtex)
   doxorubicin [extracellular space] <-> doxorubicin [periplasm]
   Genes: APECO1_550 or APECO1_4344 or APECO1_41 or APECO1_1728

87. D-serine transport via diffusion (extracellular to periplasm) (DSERtex)
   D-Serine [extracellular space] <-> D-Serine [periplasm]
   Genes: APECO1_1728 or APECO1_41 or APECO1_550 or APECO1_4344

88. dTMP transport via diffusion (extracellular to periplasm) (DTMPtex)
   dTMP [extracellular space] <-> dTMP [periplasm]
   Genes: APECO1_1728 or APECO1_41 or APECO1_550 or APECO1_4344

89. dUMP transport via diffusion (extracellular to periplasm) (DUMPtex)
   dUMP [extracellular space] <-> dUMP [periplasm]
   Genes: APECO1_1728 or APECO1_41 or APECO1_550 or APECO1_4344

90. ethanolamine transport via diffusion (extracellular) (ETHAtex)
   Ethanolamine [extracellular space] <-> Ethanolamine [periplasm]
   Genes: APECO1_1728 or APECO1_41 or APECO1_550 or APECO1_4344

91. ethanesulfonate transport via diffusion (extracellular to periplasm) (ETHSO3tex)
   ethanesulfonate [extracellular space] <-> ethanesulfonate [periplasm]
   Genes: APECO1_1728 or APECO1_41 or APECO1_550 or APECO1_4344

92. ethanol transport via diffusion (extracellular to periplasm) (ETOHtex)
   Ethanol [extracellular space] <-> Ethanol [periplasm]
   Genes: APECO1_1728 or APECO1_41 or APECO1_550 or APECO1_4344

93. fructose 6-phosphate transport via diffusion (extracellular to periplasm) (F6Ptex)
   D-Fructose 6-phosphate [extracellular space] <-> D-Fructose 6-phosphate [periplasm]
   Genes: APECO1_1728 or APECO1_41 or APECO1_550 or APECO1_4344

94. formaldehyde transport via diffusion (extracellular to periplasm) (FALDtex)
   Formaldehyde [extracellular space] <-> Formaldehyde [periplasm]
   Genes: APECO1_1728 or APECO1_41 or APECO1_550 or APECO1_4344

95. iron (II) transport via diffusion (extracellular to periplasm) (FE2tex)
   Fe2+ [extracellular space] <-> Fe2+ [periplasm]
   Genes: APECO1_1728 or APECO1_41 or APECO1_550 or APECO1_4344

96. iron (III) transport via diffusion (extracellular to periplasm) (FE3tex)
   Fe3+ [extracellular space] <-> Fe3+ [periplasm]
   Genes: APECO1_1728 or APECO1_41 or APECO1_550 or APECO1_4344

97. formate transport via diffusion (extracellular to periplasm) (FORtex)
   Formate [extracellular space] <-> Formate [periplasm]
   Genes: APECO1_1728 or APECO1_41 or APECO1_550 or APECO1_4344

98. fructoselysine transporter via diffusion (extracellular) (FRULYStex)
   fructoselysine [extracellular space] <-> fructoselysine [periplasm]
   Genes: APECO1_1728 or APECO1_41 or APECO1_550 or APECO1_4344

99. D-fructuronate transport via diffusion (extracellular) (FRUURtex)
   D-Fructuronate [extracellular space] <-> D-Fructuronate [periplasm]
   Genes: APECO1_1728 or APECO1_41 or APECO1_550 or APECO1_4344

100. D-fructose transport via diffusion (extracellular to periplasm) (FRUtex)
   D-Fructose [extracellular space] <-> D-Fructose [periplasm]
   Genes: APECO1_1728 or APECO1_41 or APECO1_550 or APECO1_4344

101. L-fucose transport via diffusion (extracellular to periplasm) (FUCtex)
   L-Fucose [extracellular space] <-> L-Fucose [periplasm]
   Genes: APECO1_1728 or APECO1_41 or APECO1_550 or APECO1_4344

102. Fumarate transport via diffusion (extracellular to periplasm) (FUMtex)
   Fumarate [extracellular space] <-> Fumarate [periplasm]
   Genes: APECO1_1728 or APECO1_41 or APECO1_550 or APECO1_4344

103. Fusidic acid transport via diffusion (extracellular to periplasm) (FUSAtex)
   fusidic acid [extracellular space] <-> fusidic acid [periplasm]
   Genes: APECO1_550 or APECO1_4344 or APECO1_41 or APECO1_1728

104. D-glucose 1-phosphate transport via diffusion (G1Ptex)
   D-Glucose 1-phosphate [extracellular space] <-> D-Glucose 1-phosphate [periplasm]
   Genes: APECO1_1728 or APECO1_41 or APECO1_550 or APECO1_4344

105. glycero-3-phosphocholine transport via diffusion (extracellular to periplasm) (G3PCtex)
   sn-Glycero-3-phosphocholine [extracellular space] <-> sn-Glycero-3-phosphocholine [periplasm]
   Genes: APECO1_1728 or APECO1_41 or APECO1_550 or APECO1_4344

106. glycero-3-phosphoethanolamine transport via diffusion (extracellular to periplasm) (G3PEtex)
   sn-Glycero-3-phosphoethanolamine [extracellular space] <-> sn-Glycero-3-phosphoethanolamine [periplasm]
   Genes: APECO1_41 or APECO1_550 or APECO1_4344 or APECO1_1728

107. glycerophoglycerol transport via diffusion (extracellular to periplasm) (G3PGtex)
   Glycerophosphoglycerol [extracellular space] <-> Glycerophosphoglycerol [periplasm]
   Genes: APECO1_1728 or APECO1_41 or APECO1_550 or APECO1_4344

108. glycero-3-phospho-1-inositol transport via diffusion (extracellular to periplasm) (G3PItex)
   sn-Glycero-3-phospho-1-inositol [extracellular space] <-> sn-Glycero-3-phospho-1-inositol [periplasm]
   Genes: APECO1_1728 or APECO1_41 or APECO1_550 or APECO1_4344

109. glycerophosphserine transport via diffusion (extracellular to periplasm) (G3PStex)
   Glycerophosphoserine [extracellular space] <-> Glycerophosphoserine [periplasm]
   Genes: APECO1_1728 or APECO1_41 or APECO1_550 or APECO1_4344

110. glucose 6-phosphate transport via diffusion (extracellular to periplasm) (G6Ptex)
   D-Glucose 6-phosphate [extracellular space] <-> D-Glucose 6-phosphate [periplasm]
   Genes: APECO1_1728 or APECO1_41 or APECO1_550 or APECO1_4344

111. D-galactose 1-phosphate transport via diffusion (extracellular to periplasm) (GAL1Ptex)
   alpha-D-Galactose 1-phosphate [extracellular space] <-> alpha-D-Galactose 1-phosphate [periplasm]
   Genes: APECO1_1728 or APECO1_41 or APECO1_550 or APECO1_4344

112. beta D-galactose transport via diffusion (extracellular to periplasm) (GALBDtex)
   beta D-Galactose [extracellular space] <-> beta D-Galactose [periplasm]
   Genes: APECO1_1728 or APECO1_41 or APECO1_550 or APECO1_4344

113. L-galactonate transport via diffusion (extracellular to periplasm) (GALCTNLtex)
   L-Galactonate [extracellular space] <-> L-Galactonate [periplasm]
   Genes: APECO1_4344 or APECO1_550 or APECO1_41 or APECO1_1728

114. D-galactonate transport via diffusion (extracellular to periplasm) (GALCTNtex)
   D-Galactonate [extracellular space] <-> D-Galactonate [periplasm]
   Genes: APECO1_1728 or APECO1_41 or APECO1_550 or APECO1_4344

115. D-galactarte transport via diffusion (extracellular to periplasm) (GALCTtex)
   D-Galactarate [extracellular space] <-> D-Galactarate [periplasm]
   Genes: APECO1_1728 or APECO1_41 or APECO1_550 or APECO1_4344

116. Galactitol transport via diffusion (extracellular to periplasm) (GALTtex)
   Galactitol [extracellular space] <-> Galactitol [periplasm]
   Genes: APECO1_1728 or APECO1_41 or APECO1_550 or APECO1_4344

117. D-galacturonate transport via diffusion (extracellular to periplasm) (GALURtex)
   D-Galacturonate [extracellular space] <-> D-Galacturonate [periplasm]
   Genes: APECO1_1728 or APECO1_41 or APECO1_550 or APECO1_4344

118. D-galactose transport via diffusion (extracellular to periplasm) (GALtex)
   D-Galactose [extracellular space] <-> D-Galactose [periplasm]
   Genes: APECO1_1728 or APECO1_41 or APECO1_550 or APECO1_4344

119. D-glucosamine 6-phosphate transport via diffusion (extracellular to periplasm) (GAMAN6Ptex)
   D-Glucosamine 6-phosphate [extracellular space] <-> D-Glucosamine 6-phosphate [periplasm]
   Genes: APECO1_1728 or APECO1_41 or APECO1_550 or APECO1_4344

120. D-glucosamine transport via diffusion (extracellular to periplasm) (GAMtex)
   D-Glucosamine [extracellular space] <-> D-Glucosamine [periplasm]
   Genes: APECO1_1728 or APECO1_41 or APECO1_550 or APECO1_4344

121. gamma-butyrobetaine transport via diffusion (extracellular to periplasm) (GBBTNtex)
   gamma-butyrobetaine [extracellular space] <-> gamma-butyrobetaine [periplasm]
   Genes: APECO1_1728 or APECO1_41 or APECO1_550 or APECO1_4344

122. GDP transport via diffusion (extracellular to periplasm) (GDPtex)
   GDP [extracellular space] <-> GDP [periplasm]
   Genes: APECO1_550 or APECO1_4344 or APECO1_41 or APECO1_1728

123. D-gluconate transport via diffusion (extracellular to periplasm) (GLCNtex)
   D-Gluconate [extracellular space] <-> D-Gluconate [periplasm]
   Genes: APECO1_1728 or APECO1_41 or APECO1_550 or APECO1_4344

124. D-glucarate transport via diffusion (extracellular to periplasm) (GLCRtex)
   D-Glucarate [extracellular space] <-> D-Glucarate [periplasm]
   Genes: APECO1_1728 or APECO1_41 or APECO1_550 or APECO1_4344

125. D-glucuronate 1-phosphate transport via diffusion (extracellular to periplasm) (GLCUR1Ptex)
   D-Glucuronate 1-phosphate [extracellular space] <-> D-Glucuronate 1-phosphate [periplasm]
   Genes: APECO1_1728 or APECO1_41 or APECO1_550 or APECO1_4344

126. D-glucuronat transport via diffusion (extracellular to periplasm) (GLCURtex)
   D-Glucuronate [extracellular space] <-> D-Glucuronate [periplasm]
   Genes: APECO1_1728 or APECO1_41 or APECO1_550 or APECO1_4344

127. glucose transport via diffusion (extracellular to periplasm) (GLCtex)
   D-Glucose [extracellular space] <-> D-Glucose [periplasm]
   Genes: APECO1_1728 or APECO1_41 or APECO1_550 or APECO1_4344

128. L-glutamine transport via diffusion (extracellular to periplasm) (GLNtex)
   L-Glutamine [extracellular space] <-> L-Glutamine [periplasm]
   Genes: APECO1_1728 or APECO1_41 or APECO1_550 or APECO1_4344

129. L-glutamate transport via diffusion (extracellular to periplasm) (GLUtex)
   L-Glutamate [extracellular space] <-> L-Glutamate [periplasm]
   Genes: APECO1_1728 or APECO1_41 or APECO1_550 or APECO1_4344

130. Glyceraldehyde transport via diffusion (extracellular to periplasm) (GLYALDtex)
   D-Glyceraldehyde [extracellular space] <-> D-Glyceraldehyde [periplasm]
   Genes: APECO1_1728 or APECO1_41 or APECO1_550 or APECO1_4344

131. Glycine betaine transport via diffusion (extracellular to periplasm) (GLYBtex)
   Glycine betaine [extracellular space] <-> Glycine betaine [periplasm]
   Genes: APECO1_1728 or APECO1_41 or APECO1_550 or APECO1_4344

132. Glycerol-2-phosphate transport via diffusion (extracellular to periplasm) (GLYC2Ptex)
   Glycerol 2-phosphate [extracellular space] <-> Glycerol 2-phosphate [periplasm]
   Genes: APECO1_4344 or APECO1_1728 or APECO1_41 or APECO1_550

133. Glycerol-3-phosphate transport via diffusion (extracellular to periplasm) (GLYC3Ptex)
   Glycerol 3-phosphate [extracellular space] <-> Glycerol 3-phosphate [periplasm]
   Genes: APECO1_1728 or APECO1_41 or APECO1_550 or APECO1_4344

134. D-glycerate transport via diffusion (extracellular to periplasm) (GLYCAtex)
   (R)-Glycerate [extracellular space] <-> (R)-Glycerate [periplasm]
   Genes: APECO1_1728 or APECO1_41 or APECO1_550 or APECO1_4344

135. glycolate transport via diffusion (extracellular to periplasm) (GLYCLTtex)
   Glycolate [extracellular space] <-> Glycolate [periplasm]
   Genes: APECO1_1728 or APECO1_41 or APECO1_550 or APECO1_4344

136. glycerol transport via diffusion (extracellular to periplasm) (GLYCtex)
   Glycerol [extracellular space] <-> Glycerol [periplasm]
   Genes: APECO1_1728 or APECO1_41 or APECO1_550 or APECO1_4344

137. Glycine transport via diffusion (extracellular to periplasm) (GLYtex)
   Glycine [extracellular space] <-> Glycine [periplasm]
   Genes: APECO1_1728 or APECO1_41 or APECO1_550 or APECO1_4344

138. GMP transport via diffusion (extracellular to periplasm) (GMPtex)
   GMP [extracellular space] <-> GMP [periplasm]
   Genes: APECO1_550 or APECO1_4344 or APECO1_1728 or APECO1_41

139. guanosine transport via diffusion (extracellular to periplasm) (GSNtex)
   Guanosine [extracellular space] <-> Guanosine [periplasm]
   Genes: APECO1_1728 or APECO1_41 or APECO1_550 or APECO1_4344

140. glutathione (ox) transport via diffusion (extracellular to periplasm) (GTHOXtex)
   Oxidized glutathione [extracellular space] <-> Oxidized glutathione [periplasm]
   Genes: APECO1_1728 or APECO1_41 or APECO1_550 or APECO1_4344

141. glutathione transport via diffusion (extracellular to periplasm) (GTHRDtex)
   Reduced glutathione [extracellular space] <-> Reduced glutathione [periplasm]
   Genes: APECO1_1728 or APECO1_41 or APECO1_550 or APECO1_4344

142. GTP transport via diffusion (extracellular to periplasm) (GTPtex)
   GTP [extracellular space] <-> GTP [periplasm]
   Genes: APECO1_1728 or APECO1_41 or APECO1_550 or APECO1_4344